Pathway: Sulfur cycle - Yersinia pseudotuberculosis PA3606
KEGG pathway ypf01320
Organism: Yersinia pseudotuberculosis PA3606 (Prokaryotes > Bacteria > Enterobacteria > Yersinia)
The steps and any description are KEGG's general ones. This genome's genes are matched to them by orthology.
Class: Pathway map

Sulfur is one of the six most common chemical elements CHNOPS that constitute living organisms. This map shows a biogeochemical cycle of sulfur compounds and how different microorganisms are responsible for chemical transformations under different environments including atmospheric, hydrospheric and lithospheric environments. Details of chemical reactions and responsible enzymes are shown in map00920 for Sulfur metabolism. Here chemical transformations are represented by KEGG modules, including sulfur reduction from elemental sulfur to hydrogen sulfide by sulfur-reducing bacteria and archaea, sulfide oxidation from hydrogen sulfide to elemental sulfur by sulfur-oxidizing phototrophs, sulfur oxidataion from thiosulfate to sulfate by sulfur-oxidizing chemotrophs, dissimilatory sulfate reduction by sulfate-reducing bacteria and archaea, and assimilatory sulfate reduction by both prokaryotes and eukaryotes excluding animals.

Assimilatory sulfate reduction, sulfate => H2S (module M00176, complete in this genome)
1. Sulfate => Adenylyl sulfate. ATP + Sulfate <=> Diphosphate + Adenylyl sulfate (R00529, EC 2.7.7.4). Catalysed by sulfate adenylyltransferase subunit 1: cysN (BZ19_115); sulfate adenylyltransferase subunit 2: cysD (BZ19_114).
2. Adenylyl sulfate => 3'-Phosphoadenylyl sulfate. ATP + Adenylyl sulfate <=> ADP + 3'-Phosphoadenylyl sulfate (R00509, EC 2.7.1.25). Catalysed by adenylylsulfate kinase: cysC (BZ19_116).
3. 3'-Phosphoadenylyl sulfate => Sulfite. Thioredoxin + 3'-Phosphoadenylyl sulfate <=> Thioredoxin disulfide + Sulfite + Adenosine 3',5'-bisphosphate (R02021, EC 1.8.4.8). Catalysed by phosphoadenosine phosphosulfate reductase: cysH (BZ19_110).
4. Sulfite => Hydrogen sulfide. Hydrogen sulfide + 3 NADP+ + 3 H2O <=> Sulfite + 3 NADPH + 3 H+ (R00858, EC 1.8.1.2). Catalysed by sulfite reductase (NADPH) flavoprotein alpha-component: BZ19_108; sulfite reductase (NADPH) hemoprotein beta-component: cysI (BZ19_109).

Further reactions
- Hydrogen sulfide => L-Cysteine. O-Acetyl-L-serine + Hydrogen sulfide <=> L-Cysteine + Acetate (R00897, EC 2.5.1.47). Catalysed by cysteine synthase: cysK (BZ19_2086), BZ19_326, BZ19_3344.

Modules complete in this genome
- Cysteine biosynthesis, serine => cysteine (M00021)
- Assimilatory sulfate reduction, sulfate => H2S (M00176)
